One subsystem of 1074049.0 (lanl/friendlyNets), a genome-scale metabolic model of Candidatus Burkholderia crenata: 3 reactions and 2 genes.
The model file names no subsystems; reactions are grouped by the subsystem or pathway that their identifiers have in BiGG, VMH, KEGG or MetaCyc, so a group may be only a fragment of its pathway.

1. Sedoheptulose 1,7-bisphosphate D-glyceraldehyde-3-phosphate-lyase, EC 4.1.2.-, 4.1.2.13
   Sedoheptulose 1,7-bisphosphate ⇌ D-Erythrose4-phosphate + Glycerone-phosphate  (cytosol)
   Genes: WP_050381518.1

2. D-Fructose 6-phosphate:D-glyceraldehyde-3-phosphate glycolaldehyde transferase, EC 2.2.1.1
   D-fructose-6-phosphate + Glyceraldehyde3-phosphate ⇌ D-Xylulose5-phosphate + D-Erythrose4-phosphate  (cytosol)
   Genes: WP_050380115.1

3. D-fructose-6-phosphate D-erythrose-4-phosphate-lyase (adding phosphate, acetyl-phosphate-forming), EC 4.1.2.22
   6-O-phosphonato-beta-D-fructofuranose + Phosphate → H2O + Acetylphosphate + D-Erythrose4-phosphate  (cytosol)

Genes: WP_050381518.1, WP_050380115.1

Subsystem: Carbon fixation in photosynthetic organisms